VcorneaeATCC50505 (maureencarey/paradigm): Purine metabolism
Organism: an organism or community that the file does not name
3 reactions and 1 gene.
The model file names no subsystems; reactions are grouped by the subsystem or pathway that their identifiers have in BiGG, VMH, KEGG or MetaCyc, so a group may be only a fragment of its pathway.

reaction | equation | compartment | EC | gene rule | PMID
NDPK9: Nucleoside diphosphate kinase  ATPIDP | ATP + IDP → ADP + ITP | cytoplasm | 2.7.4.6 | VICG_00883-t26_1-p1 | -
ATGDmc: ATP:GDP phosphotransferase, mitochondria | ATP + GDP + H+ → ADP + GTP | cytoplasm | 2.7.4.6 | VICG_00883-t26_1-p1 | -
ATDGDmc: ATP:dGDP phosphotransferase, mitochondria | ATP + DGDP + H+ → ADP + DGTP | cytoplasm | 2.7.4.6 | VICG_00883-t26_1-p1 | -